Cardiolipin Biosynthesis CL(10:0/10:0/18:0/25:0) (SMP0175506, PW177198)

Organism: Homo sapiens
Category: Metabolic

Description:
Cardiolipin (CL) is an important component of the inner mitochondrial membrane where it constitutes about 20% of the total lipid composition. It is essential for the optimal function of numerous enzymes that are involved in mitochondrial energy metabolism (Wikipedia). Cardiolipin biosynthesis occurs mainly in the mitochondria, but there also exists an alternative synthesis route for CDP-diacylglycerol that takes place in the endoplasmic reticulum. This second route may supplement this pathway. All membrane-localized enzymes are coloured dark green in the image. First, dihydroxyacetone phosphate (or glycerone phosphate) from glycolysis is used by the cytosolic enzyme glycerol-3-phosphate dehydrogenase [NAD(+)] to synthesize sn-glycerol 3-phosphate. Second, the mitochondrial outer membrane enzyme glycerol-3-phosphate acyltransferase esterifies an acyl-group to the sn-1 position of sn-glycerol 3-phosphate to form 1-acyl-sn-glycerol 3-phosphate (lysophosphatidic acid or LPA). Third, the enzyme 1-acyl-sn-glycerol-3-phosphate acyltransferase converts LPA into phosphatidic acid (PA or 1,2-diacyl-sn-glycerol 3-phosphate) by esterifying an acyl-group to the sn-2 position of the glycerol backbone. PA is then transferred to the inner mitochondrial membrane to continue cardiolipin synthesis. Fourth, magnesium-dependent phosphatidate cytidylyltransferase catalyzes the conversion of PA into CDP-diacylglycerol. Fifth, CDP-diacylglycerol--glycerol-3-phosphate 3-phosphatidyltransferase synthesizes phosphatidylglycerophosphate (PGP). Sixth, phosphatidylglycerophosphatase and protein-tyrosine phosphatase dephosphorylates PGP to form phosphatidylglycerol (PG). Last, cardiolipin synthase catalyzes the synthesis of cardiolipin by transferring a phosphatidyl group from a second CDP-diacylglycerol to PG. It requires a divalent metal cation cofactor.

Reactions among these elements:
1. Dihydroxyacetone phosphate + NADH => Glycerol 3-phosphate + NAD; enzyme: Glycerol-3-phosphate dehydrogenase [NAD(+)], cytoplasmic (GPD1)
2. Decanoyl-CoA + Glycerol 3-phosphate => Coenzyme A + LysoPA(10:0/0:0); enzyme: Glycerol-3-phosphate acyltransferase (GPAM), glycerol-3-phosphate acyltransferase
3. LysoPA(10:0/0:0) + Decanoyl-CoA => Coenzyme A + PA(10:0/10:0); enzyme: 1-Acyl-sn-glycerol-3-phosphate acyltransferase epsilon

Proteins:
Glycerol-3-phosphate dehydrogenase [NAD(+)], cytoplasmic (GPD1, P21695); 1-Acyl-sn-glycerol-3-phosphate acyltransferase epsilon (AGPAT5, Q9NUQ2); Phosphatidate cytidylyltransferase 2 (CDS2, O95674); CDP-diacylglycerol--glycerol-3-phosphate 3-phosphatidyltransferase, mitochondrial (PGS1, Q32NB8); Phosphatidylglycerophosphatase and protein-tyrosine phosphatase 1 (PTPMT1, Q8WUK0); Cardiolipin synthase (CRLS1, Q9UJA2); Glycerol-3-phosphate acyltransferase

Genes in the diagram:
GPAM

Metabolites:
CDP-DG(10:0/10:0); CDP-DG(18:0/25:0); Coenzyme A; Cytidine monophosphate; Cytidine triphosphate; Decanoyl-CoA; Dihydroxyacetone phosphate; Glycerol 3-phosphate; Hydrogen Ion; LysoPA(10:0/0:0); NAD; NADH; PA(10:0/10:0); PG(16:0/16:0); PGP(10:0/10:0); Phosphate; Pyrophosphate; Water

References:
PMID 16678169, PMID 21173190, PMID 22409430, PMID 18238778, PMID 16460752, PMID 24549054, PMID 7772607, PMID 14702039, PMID 17974005